Arginine and proline metabolism in Lactobacillus johnsonii ATCC 33200
Subsystem of Lactobacillus johnsonii ATCC 33200 (Tjmoutinho/Lactobacillus), a genome-scale metabolic model of Lactobacillus johnsonii ATCC 33200. It holds 6 reactions and 4 genes.
The model file names no subsystems; reactions are grouped by the subsystem or pathway that their identifiers have in BiGG, VMH, KEGG or MetaCyc, so a group may be only a fragment of its pathway.

reaction | equation | compartment | EC | gene rule | PMID
L-glutamate 5-semialdehyde dehydratase (spontaneous) | L-Glutamate5-semialdehyde => H2O + H+ + 1-Pyrroline-5-carboxylate | cytosol | - | - | -
gamma-glutamyl-gamma aminobutyric acid dehydrogenase | H2O + NADP + gamma-glutamyl-gamma-butyraldehyde => NADPH + 2 H+ + gamma-Glutamyl-GABA | cytosol | 1.2.1.- | 525330_._3_._peg_._837 | -
N2-Acetyl-L-ornithine amidohydrolase | H2O + N-Acetylornithine <=> Acetate + Ornithine | cytosol | 3.5.1.14, 3.5.1.16 | 525330_._3_._peg_._412 | -
L-ornithine carboxy-lyase (putrescine-forming) | Ornithine + H+ => CO2 + Putrescine | cytosol | 4.1.1.17 | 525330_._3_._peg_._1546 or 525330_._3_._peg_._831 | -
4-aminobutanal:NAD+ 1-oxidoreductase | H2O + NAD + 4-Aminobutanal => NADH + 2 H+ + GABA | cytosol | 1.2.1.-, 1.2.1.19, 1.2.1.3 | 525330_._3_._peg_._837 | -
rxn05126 | H2O + NAD + gamma-glutamyl-gamma-butyraldehyde => NADH + 2 H+ + gamma-Glutamyl-GABA | cytosol | 1.2.1.- | 525330_._3_._peg_._837 | -